Organism: Homo sapiens
Category: Metabolic

Summary
A triglyceride (TG, triacylglycerol, TAG, or triacylglyceride) is an ester derived from glycerol and three fatty acids. Triglycerides are the main constituents of body fat in humans and other animals, as well as vegetable fat. They are also present in the blood to enable the bidirectional transference of adipose fat and blood glucose from the liver, and are a major component of human skin oils. (Wikipedia) De novo biosynthesis of triglycerides is also known as the phosphatidic acid pathway, and it is mainly associated with the liver and adipose tissue. All membrane-localized enzymes are coloured dark green in the image. First, dihydroxyacetone phosphate (or glycerone phosphate) from glycolysis is used by the cytosolic enzyme glycerol-3-phosphate dehydrogenase [NAD(+)] to synthesize sn-glycerol 3-phosphate. Second, the mitochondrial outer membrane enzyme glycerol-3-phosphate acyltransferase esterifies an acyl-group to the sn-1 position of sn-glycerol 3-phosphate to form 1-acyl-sn-glycerol 3-phosphate (lysophosphatidic acid or LPA). The next three steps are localized to the endoplasmic reticulum membrane. The enzyme 1-acyl-sn-glycerol-3-phosphate acyltransferase converts LPA into phosphatidic acid (1,2-diacyl-sn-glycerol 3-phosphate) by esterifying an acyl-group to the sn-2 position of the glycerol backbone. Next, magnesium-dependent phosphatidate phosphatase catalyzes the conversion of phosphatidic acid into diacylglycerol. Last, the enzyme diacylglycerol O-acyltransferase synthesizes triacylglycerol from diacylglycerol and a fatty acyl-CoA.

Steps
1. NADH + Dihydroxyacetone phosphate + Hydrogen Ion => NAD + Glycerol 3-phosphate; enzyme: Glycerol-3-phosphate dehydrogenase [NAD(+)], cytoplasmic (GPD1)
2. Isodocosanoyl-CoA + Glycerol 3-phosphate => Coenzyme A + LPA(i-22:0/0:0); enzyme: Glycerol-3-phosphate acyltransferase 1, mitochondrial (GPAM)
3. Anteisopentadecanoyl-CoA + LPA(i-22:0/0:0) => Coenzyme A + PA(i-22:0/a-15:0); enzyme: 1-acyl-sn-glycerol-3-phosphate acyltransferase alpha (AGPAT1)
4. Water + PA(i-22:0/a-15:0) => DG(i-22:0/a-15:0/0:0) + Phosphate; enzyme: Phosphatidate phosphatase LPIN1 (LPIN1)
5. DG(i-22:0/a-15:0/0:0) + Tetradecanoyl-CoA => Coenzyme A + TG(i-22:0/a-15:0/14:0); enzyme: Diacylglycerol O-acyltransferase 1 (DGAT1)

Linked pathways
Glycolysis via Dihydroxyacetone phosphate

Proteins
Glycerol-3-phosphate acyltransferase 1, mitochondrial (GPAM, Q9HCL2); Glycerol-3-phosphate dehydrogenase [NAD(+)], cytoplasmic (GPD1, P21695); 1-acyl-sn-glycerol-3-phosphate acyltransferase alpha (AGPAT1, Q99943); Diacylglycerol O-acyltransferase 1 (DGAT1, O75907); Phosphatidate phosphatase LPIN1 (LPIN1, Q14693)

Metabolites
Anteisopentadecanoyl-CoA; Coenzyme A; DG(i-22:0/a-15:0/0:0); Dihydroxyacetone phosphate; Glycerol 3-phosphate; Hydrogen Ion; Isodocosanoyl-CoA; LPA(i-22:0/0:0); NAD; NADH; PA(i-22:0/a-15:0); Phosphate; TG(i-22:0/a-15:0/14:0); Tetradecanoyl-CoA; Water

References
PMID 18238778, PMID 21873652, PMID 16214399, PMID 8944226, PMID 24549054, PMID 7772607, PMID 14702039, PMID 17974005

Pathway: De Novo Triacylglycerol Biosynthesis TG(i-22:0/a-15:0/14:0) (SMP0041988, PW042892)